One subsystem of Pseudomonas_E_sp_S3_bc03_testmultiplegenomes (TheMEMOLab/SalmonMicrobialGenomeAtlas_SMGA), a genome-scale metabolic model of an organism or community that the file does not name: 9 reactions and 7 genes.
The model file names no subsystems; reactions are grouped by the subsystem or pathway that their identifiers have in BiGG, VMH, KEGG or MetaCyc, so a group may be only a fragment of its pathway.

1. ATP thiamine diphosphotransferase, EC 2.7.6.2
   ATP + Thiamin → H+ + Thiamine diphosphate + AMP  (cytosol)
   Genes: unknown gene

2. ATP 4 amino 5 hydroxymethyl 2 methylpyrimidine 5 phosphotransferase, EC 2.7.1.49
   ATP + 4-Amino-5-hydroxymethyl-2-methylpyrimidine → H+ + ADP + 4-Amino-2-methyl-5-phosphomethylpyrimidine  (cytosol)
   Genes: Pseudomonas_E_sp._S3_bc03__testmultiplegenomes.RAST.CDS.3582

3. ATP 4 amino 2 methyl 5 phosphomethylpyrimidine phosphotransferase, EC 2.7.4.7
   ATP + H+ + 4-Amino-2-methyl-5-phosphomethylpyrimidine → ADP + 2-Methyl-4-amino-5-hydroxymethylpyrimidine diphosphate  (cytosol)
   Genes: Pseudomonas_E_sp._S3_bc03__testmultiplegenomes.RAST.CDS.3582

4. 2 methyl 4 amino 5 hydroxymethylpyrimidine diphosphate 4 methyl 5 2 phosphoethyl thiazole 2 methyl 4 aminopyridine 5 methenyltransferase, EC 2.5.1.3
   4-Methyl-5-(2-phosphoethyl)-thiazole + 2-Methyl-4-amino-5-hydroxymethylpyrimidine diphosphate → Diphosphate + Thiamin monophosphate  (cytosol)
   Genes: Pseudomonas_E_sp._S3_bc03__testmultiplegenomes.RAST.CDS.3581

5. ATP thiamin phosphate phosphotransferase, EC 2.7.4.16
   ATP + H+ + Thiamin monophosphate → ADP + Thiamine diphosphate  (cytosol)
   Genes: Pseudomonas_E_sp._S3_bc03__testmultiplegenomes.RAST.CDS.3513

6. thiamine phosphate diphosphorylase, EC 2.5.1.3
   2 H+ + 2-Methyl-4-amino-5-hydroxymethylpyrimidine diphosphate + 2-(2-Carboxy-4-methylthiazol-5-yl)ethyl phosphate → Diphosphate + CO2 + Thiamin monophosphate  (cytosol)
   Genes: Pseudomonas_E_sp._S3_bc03__testmultiplegenomes.RAST.CDS.3581

7. thiC gene name, EC 4.1.99.17
   S-Adenosyl-L-methionine + 5-amino-1-(5-phospho-D-ribosyl)imidazole ⇌ H+ + L-Methionine + Formate + 4-Amino-2-methyl-5-phosphomethylpyrimidine + 5'-Deoxyadenosine + Carbon monoxide  (cytosol)
   Genes: Pseudomonas_E_sp._S3_bc03__testmultiplegenomes.RAST.CDS.2194

8. 1 Deoxy D xylulose 5 phosphate pyruvate lyase carboxylating, EC 2.2.1.7
   H+ + Pyruvate + Glyceraldehyde 3-phosphate → CO2 + 1-deoxy-D-xylulose 5-phosphate  (cytosol)
   Genes: Pseudomonas_E_sp._S3_bc03__testmultiplegenomes.RAST.CDS.3520

9. glycine oxidase, EC 1.4.3.19
   O2 + Glycine → Hydrogen peroxide + imogly  (cytosol)
   Genes: Pseudomonas_E_sp._S3_bc03__testmultiplegenomes.RAST.CDS.5647 or Pseudomonas_E_sp._S3_bc03__testmultiplegenomes.RAST.CDS.3694

Subsystem: Thiamine metabolism